Reactions with no subsystem in Zea mays (part 21 of 94)
Subsystem of v1 (niazchebuet/mazie_CH), a genome-scale metabolic model of Zea mays. It holds 2256 reactions and 3193 genes.

- Oxygen + 4 Benzenediols ⇌ 2 H2O + 4 Benzosemiquinones in the  Mesophyll cytosol. MR00180[d], encoded by LOC100502492 or LOC103631856 or LOC100502492 or LOC103627746 or LOC100502492 or LOC103654275 or LOC100502492 or LOC103652871 or LOC100502492 or LOC100282094 or LOC100502492 or LOC100281551 or LOC100502492 or LOC732847 or LOC100502492 or LOC606456 or LOC100502492 or LOC100279407 or LOC100502492 or LOC100193025 or LOC100502492 or LOC100280258 or LOC100502492 or LOC732786 or LOC100502492 or LOC732839 or LOC100502492 or LOC732787 or LOC100502492 or LOC732787 or LOC103631856 or LOC103627746 or LOC103631856 or LOC103654275 or LOC103631856 or LOC103652871 or LOC103631856 or LOC100282094 or LOC103631856 or LOC100281551 or LOC103631856 or LOC732847 or LOC103631856 or LOC606456 or LOC103631856 or LOC100279407 or LOC103631856 or LOC100193025 or LOC103631856 or LOC100280258 or LOC103631856 or LOC732786 or LOC103631856 or LOC732839 or LOC103631856 or LOC732787 or LOC103631856 or LOC732787 or LOC103627746 or LOC103654275 or LOC103627746 or LOC103652871 or LOC103627746 or LOC100282094 or LOC103627746 or LOC100281551 or LOC103627746 or LOC732847 or LOC103627746 or LOC606456 or LOC103627746 or LOC100279407 or LOC103627746 or LOC100193025 or LOC103627746 or LOC100280258 or LOC103627746 or LOC732786 or LOC103627746 or LOC732839 or LOC103627746 or LOC732787 or LOC103627746 or LOC732787 or LOC103654275 or LOC103652871 or LOC103654275 or LOC100282094 or LOC103654275 or LOC100281551 or LOC103654275 or LOC732847 or LOC103654275 or LOC606456 or LOC103654275 or LOC100279407 or LOC103654275 or LOC100193025 or LOC103654275 or LOC100280258 or LOC103654275 or LOC732786 or LOC103654275 or LOC732839 or LOC103654275 or LOC732787 or LOC103654275 or LOC732787 or LOC103652871 or LOC100282094 or LOC103652871 or LOC100281551 or LOC103652871 or LOC732847 or LOC103652871 or LOC606456 or LOC103652871 or LOC100279407 or LOC103652871 or LOC100193025 or LOC103652871 or LOC100280258 or LOC103652871 or LOC732786 or LOC103652871 or LOC732839 or LOC103652871 or LOC732787 or LOC103652871 or LOC732787 or LOC100282094 or LOC100281551 or LOC100282094 or LOC732847 or LOC100282094 or LOC606456 or LOC100282094 or LOC100279407 or LOC100282094 or LOC100193025 or LOC100282094 or LOC100280258 or LOC100282094 or LOC732786 or LOC100282094 or LOC732839 or LOC100282094 or LOC732787 or LOC100282094 or LOC732787 or LOC100281551 or LOC732847 or LOC100281551 or LOC606456 or LOC100281551 or LOC100279407 or LOC100281551 or LOC100193025 or LOC100281551 or LOC100280258 or LOC100281551 or LOC732786 or LOC100281551 or LOC732839 or LOC100281551 or LOC732787 or LOC100281551 or LOC732787 or LOC732847 or LOC606456 or LOC732847 or LOC100279407 or LOC732847 or LOC100193025 or LOC732847 or LOC100280258 or LOC732847 or LOC732786 or LOC732847 or LOC732839 or LOC732847 or LOC732787 or LOC732847 or LOC732787 or LOC606456 or LOC100279407 or LOC606456 or LOC100193025 or LOC606456 or LOC100280258 or LOC606456 or LOC732786 or LOC606456 or LOC732839 or LOC606456 or LOC732787 or LOC606456 or LOC732787 or LOC100279407 or LOC100193025 or LOC100279407 or LOC100280258 or LOC100279407 or LOC732786 or LOC100279407 or LOC732839 or LOC100279407 or LOC732787 or LOC100279407 or LOC732787 or LOC100193025 or LOC100280258 or LOC100193025 or LOC732786 or LOC100193025 or LOC732839 or LOC100193025 or LOC732787 or LOC100193025 or LOC732787 or LOC100280258 or LOC732786 or LOC100280258 or LOC732839 or LOC100280258 or LOC732787 or LOC100280258 or LOC732787 or LOC732786 or LOC732839 or LOC732786 or LOC732787 or LOC732786 or LOC732787 or LOC732839 or LOC732787 or LOC732839 or LOC732787 or LOC732787 or LOC732787.
- CoA + NADP + Long-Chain-Aldehydes ⇌ H+ + NADPH + Fatty-Acyl-CoA in the  Bundle sheath cytosol. MR00181[c], encoded by LOC100382424 or LOC100191469 or LOC100382424 or LOC100382372 or LOC100382424 or LOC542216 or LOC100382424 or LOC100282107 or LOC100382424 or LOC100217040 or LOC100382424 or GRMZM2G419782 or LOC100382424 or LOC103653970 or LOC100382424 or LOC103652794 or LOC100382424 or LOC100279258 or LOC100382424 or LOC100285661 or LOC100382424 or LOC100283936 or LOC100382424 or LOC100502333 or LOC100382424 or GRMZM5G820287 or LOC100382424 or GRMZM2G445791 or LOC100382424 or LOC103631596 or LOC100191469 or LOC100382372 or LOC100191469 or LOC542216 or LOC100191469 or LOC100282107 or LOC100191469 or LOC100217040 or LOC100191469 or GRMZM2G419782 or LOC100191469 or LOC103653970 or LOC100191469 or LOC103652794 or LOC100191469 or LOC100279258 or LOC100191469 or LOC100285661 or LOC100191469 or LOC100283936 or LOC100191469 or LOC100502333 or LOC100191469 or GRMZM5G820287 or LOC100191469 or GRMZM2G445791 or LOC100191469 or LOC103631596 or LOC100382372 or LOC542216 or LOC100382372 or LOC100282107 or LOC100382372 or LOC100217040 or LOC100382372 or GRMZM2G419782 or LOC100382372 or LOC103653970 or LOC100382372 or LOC103652794 or LOC100382372 or LOC100279258 or LOC100382372 or LOC100285661 or LOC100382372 or LOC100283936 or LOC100382372 or LOC100502333 or LOC100382372 or GRMZM5G820287 or LOC100382372 or GRMZM2G445791 or LOC100382372 or LOC103631596 or LOC542216 or LOC100282107 or LOC542216 or LOC100217040 or LOC542216 or GRMZM2G419782 or LOC542216 or LOC103653970 or LOC542216 or LOC103652794 or LOC542216 or LOC100279258 or LOC542216 or LOC100285661 or LOC542216 or LOC100283936 or LOC542216 or LOC100502333 or LOC542216 or GRMZM5G820287 or LOC542216 or GRMZM2G445791 or LOC542216 or LOC103631596 or LOC100282107 or LOC100217040 or LOC100282107 or GRMZM2G419782 or LOC100282107 or LOC103653970 or LOC100282107 or LOC103652794 or LOC100282107 or LOC100279258 or LOC100282107 or LOC100285661 or LOC100282107 or LOC100283936 or LOC100282107 or LOC100502333 or LOC100282107 or GRMZM5G820287 or LOC100282107 or GRMZM2G445791 or LOC100282107 or LOC103631596 or LOC100217040 or GRMZM2G419782 or LOC100217040 or LOC103653970 or LOC100217040 or LOC103652794 or LOC100217040 or LOC100279258 or LOC100217040 or LOC100285661 or LOC100217040 or LOC100283936 or LOC100217040 or LOC100502333 or LOC100217040 or GRMZM5G820287 or LOC100217040 or GRMZM2G445791 or LOC100217040 or LOC103631596 or GRMZM2G419782 or LOC103653970 or GRMZM2G419782 or LOC103652794 or GRMZM2G419782 or LOC100279258 or GRMZM2G419782 or LOC100285661 or GRMZM2G419782 or LOC100283936 or GRMZM2G419782 or LOC100502333 or GRMZM2G419782 or GRMZM5G820287 or GRMZM2G419782 or GRMZM2G445791 or GRMZM2G419782 or LOC103631596 or LOC103653970 or LOC103652794 or LOC103653970 or LOC100279258 or LOC103653970 or LOC100285661 or LOC103653970 or LOC100283936 or LOC103653970 or LOC100502333 or LOC103653970 or GRMZM5G820287 or LOC103653970 or GRMZM2G445791 or LOC103653970 or LOC103631596 or LOC103652794 or LOC100279258 or LOC103652794 or LOC100285661 or LOC103652794 or LOC100283936 or LOC103652794 or LOC100502333 or LOC103652794 or GRMZM5G820287 or LOC103652794 or GRMZM2G445791 or LOC103652794 or LOC103631596 or LOC100279258 or LOC100285661 or LOC100279258 or LOC100283936 or LOC100279258 or LOC100502333 or LOC100279258 or GRMZM5G820287 or LOC100279258 or GRMZM2G445791 or LOC100279258 or LOC103631596 or LOC100285661 or LOC100283936 or LOC100285661 or LOC100502333 or LOC100285661 or GRMZM5G820287 or LOC100285661 or GRMZM2G445791 or LOC100285661 or LOC103631596 or LOC100283936 or LOC100502333 or LOC100283936 or GRMZM5G820287 or LOC100283936 or GRMZM2G445791 or LOC100283936 or LOC103631596 or LOC100502333 or GRMZM5G820287 or LOC100502333 or GRMZM2G445791 or LOC100502333 or LOC103631596 or GRMZM5G820287 or GRMZM2G445791 or GRMZM5G820287 or LOC103631596 or GRMZM2G445791 or LOC103631596.
- ATP + CoA + Long-Chain-Fatty-Acids ⇌ Diphosphate + AMP + Fatty-Acyl-CoA in the  Bundle sheath cytosol. MR00715[c], encoded by LOC100281538 or LOC100281538 or LOC100281538 or LOC103640823 or LOC100281538 or LOC100279270 or LOC100281538 or LOC103632349 or LOC100281538 or LOC100304373 or LOC100281538 or LOC100304373 or LOC100281538 or LOC103654554 or LOC100281538 or LOC100383523 or LOC100281538 or LOC103632349 or LOC100281538 or LOC103640823 or LOC100281538 or LOC100279270 or LOC100281538 or LOC103632349 or LOC100281538 or LOC100304373 or LOC100281538 or LOC100304373 or LOC100281538 or LOC103654554 or LOC100281538 or LOC100383523 or LOC100281538 or LOC103632349 or LOC103640823 or LOC100279270 or LOC103640823 or LOC103632349 or LOC103640823 or LOC100304373 or LOC103640823 or LOC100304373 or LOC103640823 or LOC103654554 or LOC103640823 or LOC100383523 or LOC103640823 or LOC103632349 or LOC100279270 or LOC103632349 or LOC100279270 or LOC100304373 or LOC100279270 or LOC100304373 or LOC100279270 or LOC103654554 or LOC100279270 or LOC100383523 or LOC100279270 or LOC103632349 or LOC103632349 or LOC100304373 or LOC103632349 or LOC100304373 or LOC103632349 or LOC103654554 or LOC103632349 or LOC100383523 or LOC103632349 or LOC103632349 or LOC100304373 or LOC100304373 or LOC100304373 or LOC103654554 or LOC100304373 or LOC100383523 or LOC100304373 or LOC103632349 or LOC100304373 or LOC103654554 or LOC100304373 or LOC100383523 or LOC100304373 or LOC103632349 or LOC103654554 or LOC100383523 or LOC103654554 or LOC103632349 or LOC100383523 or LOC103632349.
- CoA + NADP + Long-Chain-Aldehydes ⇌ H+ + NADPH + Fatty-Acyl-CoA in the  Mesophyll cytosol. MR00181[d], encoded by LOC100382424 or LOC100191469 or LOC100382424 or LOC100382372 or LOC100382424 or LOC542216 or LOC100382424 or LOC100282107 or LOC100382424 or LOC100217040 or LOC100382424 or GRMZM2G419782 or LOC100382424 or LOC103653970 or LOC100382424 or LOC103652794 or LOC100382424 or LOC100279258 or LOC100382424 or LOC100285661 or LOC100382424 or LOC100283936 or LOC100382424 or LOC100502333 or LOC100382424 or GRMZM5G820287 or LOC100382424 or GRMZM2G445791 or LOC100382424 or LOC103631596 or LOC100191469 or LOC100382372 or LOC100191469 or LOC542216 or LOC100191469 or LOC100282107 or LOC100191469 or LOC100217040 or LOC100191469 or GRMZM2G419782 or LOC100191469 or LOC103653970 or LOC100191469 or LOC103652794 or LOC100191469 or LOC100279258 or LOC100191469 or LOC100285661 or LOC100191469 or LOC100283936 or LOC100191469 or LOC100502333 or LOC100191469 or GRMZM5G820287 or LOC100191469 or GRMZM2G445791 or LOC100191469 or LOC103631596 or LOC100382372 or LOC542216 or LOC100382372 or LOC100282107 or LOC100382372 or LOC100217040 or LOC100382372 or GRMZM2G419782 or LOC100382372 or LOC103653970 or LOC100382372 or LOC103652794 or LOC100382372 or LOC100279258 or LOC100382372 or LOC100285661 or LOC100382372 or LOC100283936 or LOC100382372 or LOC100502333 or LOC100382372 or GRMZM5G820287 or LOC100382372 or GRMZM2G445791 or LOC100382372 or LOC103631596 or LOC542216 or LOC100282107 or LOC542216 or LOC100217040 or LOC542216 or GRMZM2G419782 or LOC542216 or LOC103653970 or LOC542216 or LOC103652794 or LOC542216 or LOC100279258 or LOC542216 or LOC100285661 or LOC542216 or LOC100283936 or LOC542216 or LOC100502333 or LOC542216 or GRMZM5G820287 or LOC542216 or GRMZM2G445791 or LOC542216 or LOC103631596 or LOC100282107 or LOC100217040 or LOC100282107 or GRMZM2G419782 or LOC100282107 or LOC103653970 or LOC100282107 or LOC103652794 or LOC100282107 or LOC100279258 or LOC100282107 or LOC100285661 or LOC100282107 or LOC100283936 or LOC100282107 or LOC100502333 or LOC100282107 or GRMZM5G820287 or LOC100282107 or GRMZM2G445791 or LOC100282107 or LOC103631596 or LOC100217040 or GRMZM2G419782 or LOC100217040 or LOC103653970 or LOC100217040 or LOC103652794 or LOC100217040 or LOC100279258 or LOC100217040 or LOC100285661 or LOC100217040 or LOC100283936 or LOC100217040 or LOC100502333 or LOC100217040 or GRMZM5G820287 or LOC100217040 or GRMZM2G445791 or LOC100217040 or LOC103631596 or GRMZM2G419782 or LOC103653970 or GRMZM2G419782 or LOC103652794 or GRMZM2G419782 or LOC100279258 or GRMZM2G419782 or LOC100285661 or GRMZM2G419782 or LOC100283936 or GRMZM2G419782 or LOC100502333 or GRMZM2G419782 or GRMZM5G820287 or GRMZM2G419782 or GRMZM2G445791 or GRMZM2G419782 or LOC103631596 or LOC103653970 or LOC103652794 or LOC103653970 or LOC100279258 or LOC103653970 or LOC100285661 or LOC103653970 or LOC100283936 or LOC103653970 or LOC100502333 or LOC103653970 or GRMZM5G820287 or LOC103653970 or GRMZM2G445791 or LOC103653970 or LOC103631596 or LOC103652794 or LOC100279258 or LOC103652794 or LOC100285661 or LOC103652794 or LOC100283936 or LOC103652794 or LOC100502333 or LOC103652794 or GRMZM5G820287 or LOC103652794 or GRMZM2G445791 or LOC103652794 or LOC103631596 or LOC100279258 or LOC100285661 or LOC100279258 or LOC100283936 or LOC100279258 or LOC100502333 or LOC100279258 or GRMZM5G820287 or LOC100279258 or GRMZM2G445791 or LOC100279258 or LOC103631596 or LOC100285661 or LOC100283936 or LOC100285661 or LOC100502333 or LOC100285661 or GRMZM5G820287 or LOC100285661 or GRMZM2G445791 or LOC100285661 or LOC103631596 or LOC100283936 or LOC100502333 or LOC100283936 or GRMZM5G820287 or LOC100283936 or GRMZM2G445791 or LOC100283936 or LOC103631596 or LOC100502333 or GRMZM5G820287 or LOC100502333 or GRMZM2G445791 or LOC100502333 or LOC103631596 or GRMZM5G820287 or GRMZM2G445791 or GRMZM5G820287 or LOC103631596 or GRMZM2G445791 or LOC103631596.
- Fatty-Acyl-CoA + Dihydro-Sphingosine → CoA + Plant-Ceramides-I in the  Mesophyll cytosol. MR00538[d], no gene assigned.
- UDP-Glucose + Plant-Ceramides-I → UDP + Glucosyl-Ceramides in the  Mesophyll cytosol. MR00539[d], no gene assigned.
- Glucosyl-Ceramides → Glucosyl-Ceramides-Ii in the  Mesophyll cytosol. MR00928[d], no gene assigned.
- L-1-Phosphatidyl-Inositols + Plant-Ceramides-I → Diacylglycerol + Inositolphosphoryl-Ceramides in the  Mesophyll cytosol. MR00540[d], no gene assigned.
- Phospholipids + Diacylglycerol ⇌ Lysophospholipids + Triacylglycerol in the  Mesophyll cytosol. MR00021[d], encoded by GRMZM2G088291 or LOC100191489 or GRMZM2G088291 or LOC100273525 or LOC100191489 or LOC100273525.
- H2O + Triacylglycerol → Diacylglycerides + Carboxylate in the  Mesophyll cytosol. MR00902[d], no gene assigned.
- H2O + Diacylglycerides → Fatty Acid + 2-Acylglycerol in the  Mesophyll cytosol. MR00399[d], no gene assigned.
- H2O + Triacylglycerol → Diacylglycerol + Carboxylate in the  Mesophyll cytosol. triacylglycerol acylhydrolase, no gene assigned.
- Diacylglycerol + CDP-Ethanolamine → CMP + L-1-Phosphatidyl-Ethanolamine in the  Mesophyll cytosol. MR00147[d], encoded by LOC103625689 or LOC100285552.
- NADPH + Plant-Ceramides-I → H2O + NADP + Plant-Ceramides-Iii in the  Mesophyll cytosol. MR00541[d], no gene assigned.
- Plant-Ceramides-Iii → Plant-Ceramides-Iv in the  Mesophyll cytosol. MR00945[d], no gene assigned.
- ATP + Plant-Ceramides-I → ADP + Plant-Ceramide-Phosphate in the  Mesophyll cytosol. MR00542[d], encoded by LOC100281194.
- Plant-Ceramides-I + O-Glucosylsterols → Glucosyl-Ceramides + Sterol in the  Mesophyll cytosol. MR00543[d], no gene assigned.
- UDP-Glucose + Sterol ⇌ UDP + O-Glucosylsterols in the  Mesophyll cytosol. UDPglucose sterol 3-O-beta-D-glucosyltransferase, encoded by LOC100285431.
- Plant-Ceramides-I → Plant-Ceramides-Ii in the  Mesophyll cytosol. MR00944[d], no gene assigned.
- ATP + CoA + Long-Chain-Fatty-Acids ⇌ Diphosphate + AMP + Fatty-Acyl-CoA in the  Mesophyll cytosol. MR00715[d], encoded by LOC100281538 or LOC100281538 or LOC100281538 or LOC103640823 or LOC100281538 or LOC100279270 or LOC100281538 or LOC103632349 or LOC100281538 or LOC100304373 or LOC100281538 or LOC100304373 or LOC100281538 or LOC103654554 or LOC100281538 or LOC100383523 or LOC100281538 or LOC103632349 or LOC100281538 or LOC103640823 or LOC100281538 or LOC100279270 or LOC100281538 or LOC103632349 or LOC100281538 or LOC100304373 or LOC100281538 or LOC100304373 or LOC100281538 or LOC103654554 or LOC100281538 or LOC100383523 or LOC100281538 or LOC103632349 or LOC103640823 or LOC100279270 or LOC103640823 or LOC103632349 or LOC103640823 or LOC100304373 or LOC103640823 or LOC100304373 or LOC103640823 or LOC103654554 or LOC103640823 or LOC100383523 or LOC103640823 or LOC103632349 or LOC100279270 or LOC103632349 or LOC100279270 or LOC100304373 or LOC100279270 or LOC100304373 or LOC100279270 or LOC103654554 or LOC100279270 or LOC100383523 or LOC100279270 or LOC103632349 or LOC103632349 or LOC100304373 or LOC103632349 or LOC100304373 or LOC103632349 or LOC103654554 or LOC103632349 or LOC100383523 or LOC103632349 or LOC103632349 or LOC100304373 or LOC100304373 or LOC100304373 or LOC103654554 or LOC100304373 or LOC100383523 or LOC100304373 or LOC103632349 or LOC100304373 or LOC103654554 or LOC100304373 or LOC100383523 or LOC100304373 or LOC103632349 or LOC103654554 or LOC100383523 or LOC103654554 or LOC103632349 or LOC100383523 or LOC103632349.
- Fatty-Acyl-CoA + Very-Long-Chain-Alcohols → CoA + Wax-Esters in the  Mesophyll cytosol. MR00872[d], encoded by LOC103651350.
- FAD + H+ + 2-Methylpropanoyl-CoA → FADH2 + 2-Methylprop-2-Enoyl-CoA in the  Bundle sheath mitochondria. MR00186[m], encoded by LOC100382372 or LOC100217040.
- FAD + H+ + 2-Methylpropanoyl-CoA → FADH2 + 2-Methylprop-2-Enoyl-CoA in the  Mesophyll mitochondria. MR00186[n], encoded by LOC100382372 or LOC100217040.
- Homo-Cys + S-Methyl-L-Methionine → 2 L-Methionine + H+ in the  Bundle sheath cytosol. MR00188[c], encoded by GRMZM2G149988 or AC233893.1_FGP001 or GRMZM2G149988 or HMT-3 or GRMZM2G149988 or LOC541876 or GRMZM2G149988 or LOC541874 or AC233893.1_FGP001 or HMT-3 or AC233893.1_FGP001 or LOC541876 or AC233893.1_FGP001 or LOC541874 or HMT-3 or LOC541876 or HMT-3 or LOC541874 or LOC541876 or LOC541874.
- ATP + L-Methionine + H+ + Met-tRNAs → Diphosphate + AMP + Charged-Met-tRNAs in the  Bundle sheath cytosol. MR00187[c], encoded by LOC103641233 or LOC103641233 or LOC103641233 or LOC100274127 or LOC103641233 or LOC100273774 or LOC103641233 or LOC103639438 or LOC103641233 or LOC103634773 or LOC103641233 or LOC103634773 or LOC103641233 or LOC100384866 or LOC103641233 or LOC100384866 or LOC103641233 or LOC103654058 or LOC103641233 or LOC100383209 or LOC103641233 or LOC100194398 or LOC103641233 or LOC103631953 or LOC103641233 or LOC103632740 or LOC103641233 or LOC100274127 or LOC103641233 or LOC100273774 or LOC103641233 or LOC103639438 or LOC103641233 or LOC103634773 or LOC103641233 or LOC103634773 or LOC103641233 or LOC100384866 or LOC103641233 or LOC100384866 or LOC103641233 or LOC103654058 or LOC103641233 or LOC100383209 or LOC103641233 or LOC100194398 or LOC103641233 or LOC103631953 or LOC103641233 or LOC103632740 or LOC100274127 or LOC100273774 or LOC100274127 or LOC103639438 or LOC100274127 or LOC103634773 or LOC100274127 or LOC103634773 or LOC100274127 or LOC100384866 or LOC100274127 or LOC100384866 or LOC100274127 or LOC103654058 or LOC100274127 or LOC100383209 or LOC100274127 or LOC100194398 or LOC100274127 or LOC103631953 or LOC100274127 or LOC103632740 or LOC100273774 or LOC103639438 or LOC100273774 or LOC103634773 or LOC100273774 or LOC103634773 or LOC100273774 or LOC100384866 or LOC100273774 or LOC100384866 or LOC100273774 or LOC103654058 or LOC100273774 or LOC100383209 or LOC100273774 or LOC100194398 or LOC100273774 or LOC103631953 or LOC100273774 or LOC103632740 or LOC103639438 or LOC103634773 or LOC103639438 or LOC103634773 or LOC103639438 or LOC100384866 or LOC103639438 or LOC100384866 or LOC103639438 or LOC103654058 or LOC103639438 or LOC100383209 or LOC103639438 or LOC100194398 or LOC103639438 or LOC103631953 or LOC103639438 or LOC103632740 or LOC103634773 or LOC103634773 or LOC103634773 or LOC100384866 or LOC103634773 or LOC100384866 or LOC103634773 or LOC103654058 or LOC103634773 or LOC100383209 or LOC103634773 or LOC100194398 or LOC103634773 or LOC103631953 or LOC103634773 or LOC103632740 or LOC103634773 or LOC100384866 or LOC103634773 or LOC100384866 or LOC103634773 or LOC103654058 or LOC103634773 or LOC100383209 or LOC103634773 or LOC100194398 or LOC103634773 or LOC103631953 or LOC103634773 or LOC103632740 or LOC100384866 or LOC100384866 or LOC100384866 or LOC103654058 or LOC100384866 or LOC100383209 or LOC100384866 or LOC100194398 or LOC100384866 or LOC103631953 or LOC100384866 or LOC103632740 or LOC100384866 or LOC103654058 or LOC100384866 or LOC100383209 or LOC100384866 or LOC100194398 or LOC100384866 or LOC103631953 or LOC100384866 or LOC103632740 or LOC103654058 or LOC100383209 or LOC103654058 or LOC100194398 or LOC103654058 or LOC103631953 or LOC103654058 or LOC103632740 or LOC100383209 or LOC100194398 or LOC100383209 or LOC103631953 or LOC100383209 or LOC103632740 or LOC100194398 or LOC103631953 or LOC100194398 or LOC103632740 or LOC103631953 or LOC103632740.
- S-Adenosyl-L-Methionine + Ribonuc-Tri-P-Reductases-Inactive ⇌ L-Methionine + Ribonuc-Tri-P-Reductases-Active + 5'-Deoxyadenosine in the  Bundle sheath cytosol. MR00256[c], encoded by LOC100282297.
- Homo-Cys + S-Methyl-L-Methionine → 2 L-Methionine + H+ in the  Mesophyll cytosol. MR00188[d], encoded by GRMZM2G149988 or AC233893.1_FGP001 or GRMZM2G149988 or HMT-3 or GRMZM2G149988 or LOC541876 or GRMZM2G149988 or LOC541874 or AC233893.1_FGP001 or HMT-3 or AC233893.1_FGP001 or LOC541876 or AC233893.1_FGP001 or LOC541874 or HMT-3 or LOC541876 or HMT-3 or LOC541874 or LOC541876 or LOC541874.
- ATP + L-Methionine + H+ + Met-tRNAs → Diphosphate + AMP + Charged-Met-tRNAs in the  Mesophyll cytosol. MR00187[d], encoded by LOC103641233 or LOC103641233 or LOC103641233 or LOC100274127 or LOC103641233 or LOC100273774 or LOC103641233 or LOC103639438 or LOC103641233 or LOC103634773 or LOC103641233 or LOC103634773 or LOC103641233 or LOC100384866 or LOC103641233 or LOC100384866 or LOC103641233 or LOC103654058 or LOC103641233 or LOC100383209 or LOC103641233 or LOC100194398 or LOC103641233 or LOC103631953 or LOC103641233 or LOC103632740 or LOC103641233 or LOC100274127 or LOC103641233 or LOC100273774 or LOC103641233 or LOC103639438 or LOC103641233 or LOC103634773 or LOC103641233 or LOC103634773 or LOC103641233 or LOC100384866 or LOC103641233 or LOC100384866 or LOC103641233 or LOC103654058 or LOC103641233 or LOC100383209 or LOC103641233 or LOC100194398 or LOC103641233 or LOC103631953 or LOC103641233 or LOC103632740 or LOC100274127 or LOC100273774 or LOC100274127 or LOC103639438 or LOC100274127 or LOC103634773 or LOC100274127 or LOC103634773 or LOC100274127 or LOC100384866 or LOC100274127 or LOC100384866 or LOC100274127 or LOC103654058 or LOC100274127 or LOC100383209 or LOC100274127 or LOC100194398 or LOC100274127 or LOC103631953 or LOC100274127 or LOC103632740 or LOC100273774 or LOC103639438 or LOC100273774 or LOC103634773 or LOC100273774 or LOC103634773 or LOC100273774 or LOC100384866 or LOC100273774 or LOC100384866 or LOC100273774 or LOC103654058 or LOC100273774 or LOC100383209 or LOC100273774 or LOC100194398 or LOC100273774 or LOC103631953 or LOC100273774 or LOC103632740 or LOC103639438 or LOC103634773 or LOC103639438 or LOC103634773 or LOC103639438 or LOC100384866 or LOC103639438 or LOC100384866 or LOC103639438 or LOC103654058 or LOC103639438 or LOC100383209 or LOC103639438 or LOC100194398 or LOC103639438 or LOC103631953 or LOC103639438 or LOC103632740 or LOC103634773 or LOC103634773 or LOC103634773 or LOC100384866 or LOC103634773 or LOC100384866 or LOC103634773 or LOC103654058 or LOC103634773 or LOC100383209 or LOC103634773 or LOC100194398 or LOC103634773 or LOC103631953 or LOC103634773 or LOC103632740 or LOC103634773 or LOC100384866 or LOC103634773 or LOC100384866 or LOC103634773 or LOC103654058 or LOC103634773 or LOC100383209 or LOC103634773 or LOC100194398 or LOC103634773 or LOC103631953 or LOC103634773 or LOC103632740 or LOC100384866 or LOC100384866 or LOC100384866 or LOC103654058 or LOC100384866 or LOC100383209 or LOC100384866 or LOC100194398 or LOC100384866 or LOC103631953 or LOC100384866 or LOC103632740 or LOC100384866 or LOC103654058 or LOC100384866 or LOC100383209 or LOC100384866 or LOC100194398 or LOC100384866 or LOC103631953 or LOC100384866 or LOC103632740 or LOC103654058 or LOC100383209 or LOC103654058 or LOC100194398 or LOC103654058 or LOC103631953 or LOC103654058 or LOC103632740 or LOC100383209 or LOC100194398 or LOC100383209 or LOC103631953 or LOC100383209 or LOC103632740 or LOC100194398 or LOC103631953 or LOC100194398 or LOC103632740 or LOC103631953 or LOC103632740.
- S-Adenosyl-L-Methionine + Ribonuc-Tri-P-Reductases-Inactive ⇌ L-Methionine + Ribonuc-Tri-P-Reductases-Active + 5'-Deoxyadenosine in the  Mesophyll cytosol. MR00256[d], encoded by LOC100282297.
- GTP + (5)ppPur-mRNA ⇌ Diphosphate + G(5)ppPur-mRNA in the  Bundle sheath cytosol. MR00190[c], encoded by LOC100193119.
- GTP + (5)ppPur-mRNA ⇌ Diphosphate + G(5)ppPur-mRNA in the  Mesophyll cytosol. MR00190[d], encoded by LOC100193119.
- H+ + NADPH + Oxidized-Hemoproteins ⇌ NADP + Reduced-Hemoproteins in the  Bundle sheath cytosol. MR00192[c], encoded by AC217947.4_FGP002 or LOC100192720.
- H+ + NADPH + Oxidized-Hemoproteins ⇌ NADP + Reduced-Hemoproteins in the  Mesophyll cytosol. MR00192[d], encoded by AC217947.4_FGP002 or LOC100192720.
- H+ + ATP + Ribonucleoside Diphosphate ⇌ ADP + Nucleoside Triphosphate in the  Bundle sheath plastid. MR00193[p], encoded by LOC100285401 or GRMZM2G050994 or LOC100285401 or GRMZM2G163679 or LOC100285401 or GRMZM2G023191 or LOC100285401 or GRMZM2G142967 or LOC100285401 or GRMZM2G029926 or LOC100285401 or GRMZM2G179854 or LOC100285401 or GRMZM2G097084 or LOC100285401 or GRMZM2G165083 or LOC100285401 or LOC100283790 or LOC100285401 or LOC103642518 or LOC100285401 or LOC100283650 or LOC100285401 or ndk1 or LOC100285401 or LOC100283855 or LOC100285401 or LOC100282166 or LOC100285401 or LOC103648617 or LOC100285401 or GRMZM2G001524 or LOC100285401 or GRMZM2G178576 or GRMZM2G050994 or GRMZM2G163679 or GRMZM2G050994 or GRMZM2G023191 or GRMZM2G050994 or GRMZM2G142967 or GRMZM2G050994 or GRMZM2G029926 or GRMZM2G050994 or GRMZM2G179854 or GRMZM2G050994 or GRMZM2G097084 or GRMZM2G050994 or GRMZM2G165083 or GRMZM2G050994 or LOC100283790 or GRMZM2G050994 or LOC103642518 or GRMZM2G050994 or LOC100283650 or GRMZM2G050994 or ndk1 or GRMZM2G050994 or LOC100283855 or GRMZM2G050994 or LOC100282166 or GRMZM2G050994 or LOC103648617 or GRMZM2G050994 or GRMZM2G001524 or GRMZM2G050994 or GRMZM2G178576 or GRMZM2G163679 or GRMZM2G023191 or GRMZM2G163679 or GRMZM2G142967 or GRMZM2G163679 or GRMZM2G029926 or GRMZM2G163679 or GRMZM2G179854 or GRMZM2G163679 or GRMZM2G097084 or GRMZM2G163679 or GRMZM2G165083 or GRMZM2G163679 or LOC100283790 or GRMZM2G163679 or LOC103642518 or GRMZM2G163679 or LOC100283650 or GRMZM2G163679 or ndk1 or GRMZM2G163679 or LOC100283855 or GRMZM2G163679 or LOC100282166 or GRMZM2G163679 or LOC103648617 or GRMZM2G163679 or GRMZM2G001524 or GRMZM2G163679 or GRMZM2G178576 or GRMZM2G023191 or GRMZM2G142967 or GRMZM2G023191 or GRMZM2G029926 or GRMZM2G023191 or GRMZM2G179854 or GRMZM2G023191 or GRMZM2G097084 or GRMZM2G023191 or GRMZM2G165083 or GRMZM2G023191 or LOC100283790 or GRMZM2G023191 or LOC103642518 or GRMZM2G023191 or LOC100283650 or GRMZM2G023191 or ndk1 or GRMZM2G023191 or LOC100283855 or GRMZM2G023191 or LOC100282166 or GRMZM2G023191 or LOC103648617 or GRMZM2G023191 or GRMZM2G001524 or GRMZM2G023191 or GRMZM2G178576 or GRMZM2G142967 or GRMZM2G029926 or GRMZM2G142967 or GRMZM2G179854 or GRMZM2G142967 or GRMZM2G097084 or GRMZM2G142967 or GRMZM2G165083 or GRMZM2G142967 or LOC100283790 or GRMZM2G142967 or LOC103642518 or GRMZM2G142967 or LOC100283650 or GRMZM2G142967 or ndk1 or GRMZM2G142967 or LOC100283855 or GRMZM2G142967 or LOC100282166 or GRMZM2G142967 or LOC103648617 or GRMZM2G142967 or GRMZM2G001524 or GRMZM2G142967 or GRMZM2G178576 or GRMZM2G029926 or GRMZM2G179854 or GRMZM2G029926 or GRMZM2G097084 or GRMZM2G029926 or GRMZM2G165083 or GRMZM2G029926 or LOC100283790 or GRMZM2G029926 or LOC103642518 or GRMZM2G029926 or LOC100283650 or GRMZM2G029926 or ndk1 or GRMZM2G029926 or LOC100283855 or GRMZM2G029926 or LOC100282166 or GRMZM2G029926 or LOC103648617 or GRMZM2G029926 or GRMZM2G001524 or GRMZM2G029926 or GRMZM2G178576 or GRMZM2G179854 or GRMZM2G097084 or GRMZM2G179854 or GRMZM2G165083 or GRMZM2G179854 or LOC100283790 or GRMZM2G179854 or LOC103642518 or GRMZM2G179854 or LOC100283650 or GRMZM2G179854 or ndk1 or GRMZM2G179854 or LOC100283855 or GRMZM2G179854 or LOC100282166 or GRMZM2G179854 or LOC103648617 or GRMZM2G179854 or GRMZM2G001524 or GRMZM2G179854 or GRMZM2G178576 or GRMZM2G097084 or GRMZM2G165083 or GRMZM2G097084 or LOC100283790 or GRMZM2G097084 or LOC103642518 or GRMZM2G097084 or LOC100283650 or GRMZM2G097084 or ndk1 or GRMZM2G097084 or LOC100283855 or GRMZM2G097084 or LOC100282166 or GRMZM2G097084 or LOC103648617 or GRMZM2G097084 or GRMZM2G001524 or GRMZM2G097084 or GRMZM2G178576 or GRMZM2G165083 or LOC100283790 or GRMZM2G165083 or LOC103642518 or GRMZM2G165083 or LOC100283650 or GRMZM2G165083 or ndk1 or GRMZM2G165083 or LOC100283855 or GRMZM2G165083 or LOC100282166 or GRMZM2G165083 or LOC103648617 or GRMZM2G165083 or GRMZM2G001524 or GRMZM2G165083 or GRMZM2G178576 or LOC100283790 or LOC103642518 or LOC100283790 or LOC100283650 or LOC100283790 or ndk1 or LOC100283790 or LOC100283855 or LOC100283790 or LOC100282166 or LOC100283790 or LOC103648617 or LOC100283790 or GRMZM2G001524 or LOC100283790 or GRMZM2G178576 or LOC103642518 or LOC100283650 or LOC103642518 or ndk1 or LOC103642518 or LOC100283855 or LOC103642518 or LOC100282166 or LOC103642518 or LOC103648617 or LOC103642518 or GRMZM2G001524 or LOC103642518 or GRMZM2G178576 or LOC100283650 or ndk1 or LOC100283650 or LOC100283855 or LOC100283650 or LOC100282166 or LOC100283650 or LOC103648617 or LOC100283650 or GRMZM2G001524 or LOC100283650 or GRMZM2G178576 or ndk1 or LOC100283855 or ndk1 or LOC100282166 or ndk1 or LOC103648617 or ndk1 or GRMZM2G001524 or ndk1 or GRMZM2G178576 or LOC100283855 or LOC100282166 or LOC100283855 or LOC103648617 or LOC100283855 or GRMZM2G001524 or LOC100283855 or GRMZM2G178576 or LOC100282166 or LOC103648617 or LOC100282166 or GRMZM2G001524 or LOC100282166 or GRMZM2G178576 or LOC103648617 or GRMZM2G001524 or LOC103648617 or GRMZM2G178576 or GRMZM2G001524 or GRMZM2G178576.